formaldehyde assimilation I (serine pathway) in an organism or community that the file does not name
Subsystem of Onthocola_B_stercoravium_corn_gapFilled_adapted (ParkinsonLab/Chicken_microbiome), a genome-scale metabolic model of an organism or community that the file does not name. It holds 6 reactions and 4 genes.

reaction | equation | compartment | EC | gene rule | PMID
2-phospho-D-glycerate hydro-lyase (phosphoenolpyruvate-forming) | 2-Phospho-D-glycerate ⇌ H2O + Phosphoenolpyruvate | cytosol | 4.2.1.11 | k141_175_6010_7230 | -
2,3-bisphospho-D-glycerate 2-phosphohydrolase | H2O + DPG → Phosphate + 2 H+ + 3-Phosphoglycerate | cytosol | 5.4.2.11, 3.1.3.13 | k141_251_910_218 | -
2-Phospho-D-glycerate 2,3-phosphomutase | 2-Phospho-D-glycerate ⇌ 3-Phosphoglycerate | cytosol | 5.4.2.12 | k141_251_910_218 or k141_46_2356_896 | -
3-Phospho-D-erythronate hydro-lyase | 3-Phospho-D-erythronate ⇌ H2O + Phosphoenol-4-deoxy-3-tetrulosonate | cytosol | 4.2.1.11 | k141_175_6010_7230 | -
5,10-Methylenetetrahydrofolate:glycine hydroxymethyltransferase | H2O + Glycine + 5-10-Methylenetetrahydrofolate ⇌ L-Serine + Tetrahydrofolate | cytosol | 2.1.2.1 | k141_173_4316_5542 | -
5,10-methylenetetrahydromethanopterin:glycine hydroxymethyltransferase | L-Serine + H4MPT → H2O + Glycine + 5,10-Methylenetetrahydromethanopterin | cytosol | 2.1.2.1 | k141_173_4316_5542 | - Closed in the default model.

Genes: k141_175_6010_7230, k141_173_4316_5542, k141_251_910_218, k141_46_2356_896